One subsystem of AGORA2 Staphylococcus aureus M0673, a genome-scale metabolic model of Staphylococcus aureus M0673, version 2.01: 7 reactions and 10 genes.

- 1-Pyrroline-5-carboxylate + 2 H2O + NAD+ → L-glutamate + H+ + NADH in the cytosol. 1-pyrroline-5-carboxylate dehydrogenase (EC 1.5.1.12), encoded by B460_RS16560.
- ATP + L-glutamate + Ammonium → ADP + L-glutamine + H+ + phosphate in the cytosol. Glutamine Synthetase (EC 6.3.1.2), encoded by 1213724.3.1203_18.peg.
- 2 L-glutamate + NADP+ ⇌ 2-Oxoglutarate + L-glutamine + H+ + NADPH in the cytosol. L-Glutamate:NADP+ oxidoreductase (transaminating) (EC 1.4.1.13), encoded by (B460_RS17710 or B460_RS17705) and B460_RS06010.
- 2-Oxoglutarate + D-alanine ⇌ D-Glutamate + Pyruvate in the cytosol. D-alanine transaminase (EC 2.6.1.21), encoded by B460_RS12250.
- D-Glutamate ⇌ L-glutamate in the cytosol. glutamate racemase (EC 5.1.1.3), encoded by 1213724.3.1037.peg.
- 2-Oxoglutarate + L-glutamine + H+ + NADH → 2 L-glutamate + NAD+ in the cytosol. glutamate synthase (NADH2) (EC 1.4.1.13), encoded by 1213724.3.394_1.peg or 1213724.3.395_1.peg or 1213724.3.396_2.peg.
- L-Glutamate 5-semialdehyde + H2O + NAD+ → L-glutamate + 2 H+ + NADH in the cytosol. 1-pyrroline-5-carboxylate dehydrogenase (EC 1.5.1.12), encoded by B460_RS16560.

Genes: B460_RS12250, 1213724.3.1203_18.peg, B460_RS17710, B460_RS17705, B460_RS06010, 1213724.3.1037.peg, 1213724.3.394_1.peg, 1213724.3.395_1.peg, 1213724.3.396_2.peg, B460_RS16560

Subsystem: Glutamate metabolism